EMBL GEMs Clostridium asparagiforme DSM 15981: genome-scale metabolic model of Clostridium asparagiforme DSM 15981
Built automatically with CarveMe from the RefSeq genome (Machado et al. 2018, PMID 30192979).

The model has 1549 reactions, 1101 metabolites and 920 genes. Metabolites by compartment: cytosol 762, periplasm 172, extracellular space 167.
The model file names no subsystems; reactions are grouped by the subsystem or pathway that their identifiers have in BiGG, VMH, KEGG or MetaCyc, so a group may be only a fragment of its pathway.

Subsystems (reactions, genes):
- Exchange and demand reactions: 169, 0
- Glycerophospholipid metabolism: 132, 20
- Transport, Inner Membrane: 124, 102
- Alternate Carbon Metabolism: 113, 136
- Cell Envelope Biosynthesis: 107, 43
- Transport: 104, 161
- Nucleotide Salvage Pathway: 94, 57
- Cofactor and Prosthetic Group Biosynthesis: 83, 64
- Transport, Outer Membrane Porin: 51, 1
- Transport, extracellular: 43, 33
- Membrane Lipid Metabolism: 36, 11
- Inorganic Ion Transport and Metabolism: 36, 17
- Murein Recycling: 24, 7
- Tyrosine, Tryptophan, and Phenylalanine Metabolism: 24, 28
- Purine and Pyrimidine Biosynthesis: 22, 25
- Glycolysis / Gluconeogenesis: 21, 33
- Arginine and proline metabolism: 19, 15
- Methionine Metabolism: 19, 12
- Reactions with no subsystem: 18, 18
- Valine, leucine, and isoleucine metabolism: 15, 16
- Carbohydrates and related molecules: 14, 10
- Cysteine Metabolism: 13, 13
- Pentose phosphate pathway: 13, 24
- Threonine and Lysine Metabolism: 12, 17
- Pyruvate metabolism: 11, 16
- Glycine and Serine Metabolism: 11, 19
- Folate Metabolism: 11, 7
- Citric Acid Cycle: 10, 14
- Transport, Outer Membrane: 9, 1
- Amino acids and related molecules: 9, 7
- Histidine metabolism: 9, 12
- Alanine and Aspartate Metabolism: 8, 11
- Energy Metabolism: 8, 13
- Aromatic Compounds Degradation, B Ketoadipate pathway: 7, 2
- Aromatic Compound degradation: 7, 5
- PHAs Metabolism: 6, 1
- Galactose metabolism: 6, 4
- Starch and sucrose metabolism: 6, 5
- Murein Biosynthesis: 6, 4
- Methylglyoxal Metabolism: 5, 9
- Anaplerotic Reactions: 5, 6
- Nitrogen metabolism: 4, 6
- Pyrimidine metabolism: 4, 4
- Glutamate metabolism: 4, 9
- Glycine, serine, alanine, and threonine metabolism: 4, 5
- Amino Acid Metabolism: 4, 4
- Butanoate metabolism: 3, 1
- Lysine biosynthesis: 3, 2
- ATP-driven transport: 3, 8
- Fatty Acid Metabolism: 3, 0
- Fructose and mannose metabolism: 3, 5
- Lipids: 2, 1
- Fatty Acid Degradation: 2, 1
- Nucleotide Metabolism: 2, 2
- TCA cycle: 2, 1
- Glycerolipid metabolism: 2, 4
- Tryptophan metabolism: 2, 2
- Purine metabolism: 2, 1
- Glycine, serine and threonine metabolism: 2, 0
- Oxidative Phosphorylation: 2, 3
- Aromatic Compounds Degradation, Toluene Pathway: 2, 1
- Folate biosynthesis: 2, 0
- Polyprenyl Metabolism: 2, 1
- Putative Transporters: 2, 0
- Central Metabolism: 2, 5
- Vitamins and Cofactor Biosynthesis: 2, 2
- NAD Metabolism: 2, 2
- Biomass and maintenance functions: 2, 4
- Nitrate Reduction Pathway: 2, 6
- Respiration: 2, 2
- Carbohydrate Metabolism: 1, 0
- Nucleotides: 1, 1
- Thiamine metabolism: 1, 0
- Stickland Reaction: 1, 1
- Ubiquinone Biosynthesis: 1, 1
- Starch metabolism: 1, 1
- Other Amino Acid Metabolism: 1, 2
- Other function: 1, 1
- Alternate Carbon and Nitrogen source, Amines and Polyamines Metabolism: 1, 1
- Wood Ljungadhl Pathway: 1, 1
- Phosphate and sulfur: 1, 0
- Membrane bioenergetics: 1, 1
- One carbon pool by folate: 1, 1
- Glyoxylate Metabolism: 1, 1
- Glycogen Metabolism: 1, 1
- Calvin cycle/Pentose phosphate pathway: 1, 1
- Nitrite metabolism: 1, 1
- Terpenoid backbone biosynthesis: 1, 1
- Citrate cycle (TCA cycle): 1, 1
- ICIT transport: 1, 1
- Photosynthesis: 1, 1
- 1 2 Propanediol Catabolism: 1, 2
- Inositol Metabolism: 1, 1
- Nicotinate and nicotinamide metabolism: 1, 1
- Propanoate metabolism: 1, 1
- Nucleotides and nucleic acids: 1, 1
- Vitamin B6 metabolism: 1, 1
- Raffinose Metabolism: 1, 2
- Alternate Carbon source: 1, 1
- Secondary transporters: 1, 1
- Glycogen and sucrose metabolism: 1, 1
- Glyoxylate and dicarboxylate metabolism: 1, 1
- SUCC transport: 1, 1
- FUM transport: 1, 1
- Lipopolysaccharide biosynthesis: 1, 1
- Cofactor and Prosthetic Group Metabolism: 1, 2

Biomass reaction Biomass reaction: 0.000215957 10-Formyltetrahydrofolate + 0.497466 L-Alanine + 0.000215957 S-Adenosyl-L-methionine + 0.286451 L-Arginine + 0.233442 L-Asparagine + 0.233442 L-Aspartate + 52.4155 ATP + 0.00504062 Calcium + 0.00504062 Chloride + 0.000557809 Coenzyme A + 9.68419e-05 Co2+ + 0.129292 CTP + 0.000686609 Cu2+ + 0.0886878 L-Cysteine + 0.0253397 DATP + 0.0261638 DCTP + 0.0261638 DGTP + 0.0253397 DTTP + 0.000215957 Flavin adenine dinucleotide oxidized + 0.00650293 Fe2+ + 0.00756142 Fe3+ + 0.254849 L-Glutamine + 0.254849 L-Glutamate + 0.59329 Glycine + 0.208303 GTP + 47.0666 H2O + 0.0917461 L-Histidine + 0.281354 L-Isoleucine + 0.189029 Potassium + 0.436303 L-Leucine + 0.332324 L-Lysine + 0.148832 L-Methionine + 0.00840103 Magnesium + 0.000215957 5,10-Methylenetetrahydrofolate + 0.000669178 Mn2+ + 9.68419e-05 Menaquinol 8 + 0.00177318 Nicotinamide adenine dinucleotide + 0.000432883 Nicotinamide adenine dinucleotide phosphate + 0.179414 L-Phenylalanine + 0.214074 L-Proline + 0.000215957 Pyridoxal 5'-phosphate + 0.000215957 Riboflavin + 0.208977 L-Serine + 0.004201 Sulfate + 0.000215957 5,6,7,8-Tetrahydrofolate + 0.000215957 Thiamine diphosphate + 0.245675 L-Threonine + 0.0550478 L-Tryptophan + 0.133541 L-Tyrosine + 0.0968419 Undecaprenyl-diphospho-N-acetylmuramoyl-(N-acetylglucosamine)-L-ala-D-glu-meso-2,6-diaminopimeloyl-D-ala-D-ala + 0.139553 UTP + 0.409798 L-Valine + 0.000330231 Zinc => 52.2462 ADP + 52.2462 H+ + 52.242 Phosphate + 0.749462 Diphosphate